# D-Amino acid metabolism - Brucella canis HSK A52141
KEGG pathway bsk00470
Organism: Brucella canis HSK A52141 (Prokaryotes > Bacteria > Alphaproteobacteria > Brucella)
Projected from a reference pathway through KEGG orthologs, so not all of it need apply to this organism.
Class: Metabolism > Metabolism of other amino acids

Hydroxyproline degradation, trans-4-hydroxy-L-proline => 2-oxoglutarate (module M00948, partly present)
1. Hydroxyproline <=> cis-4-Hydroxy-D-proline (R03296, EC 5.1.1.8). Catalysed by 4-hydroxyproline epimerase: BCA52141_I2334.
2. cis-4-Hydroxy-D-proline => 1-Pyrroline-4-hydroxy-2-carboxylate. Reaction R11428. No gene is listed for this step.
3. 1-Pyrroline-4-hydroxy-2-carboxylate => 2,5-Dioxopentanoate. 1-Pyrroline-4-hydroxy-2-carboxylate + H2O <=> 2,5-Dioxopentanoate + Ammonia (R02280, EC 3.5.4.22). Catalysed by 1-pyrroline-4-hydroxy-2-carboxylate deaminase: BCA52141_II0859.
4. 2,5-Dioxopentanoate => 2-Oxoglutarate. Reaction R00264. No gene is listed for this step.

Further reactions
* D-Ornithine <=> 5-Amino-2-oxopentanoic acid. D-Ornithine + 2-Oxo acid <=> 5-Amino-2-oxopentanoic acid + D-Amino acid (R02459, EC 2.6.1.21). Catalysed by D-alanine transaminase: BCA52141_II1692.
* D-Arginine <=> 5-Guanidino-2-oxopentanoate. D-Arginine + 2-Oxo acid <=> 5-Guanidino-2-oxopentanoate + D-Amino acid (R02924, EC 2.6.1.21). Catalysed by D-alanine transaminase: BCA52141_II1692.
* L-Alanine <=> D-Alanine (R00401, EC 5.1.1.1). Catalysed by alanine racemase: BCA52141_II1715.
* D-Alanine <=> Pyruvate. D-Alanine + 2-Oxoglutarate <=> Pyruvate + D-Glutamate (R01148, EC 2.6.1.21). Catalysed by D-alanine transaminase: BCA52141_II1692.
* D-Alanine => D-Alanyl-D-alanine. ATP + 2 D-Alanine <=> ADP + Orthophosphate + D-Alanyl-D-alanine (R01150, EC 6.3.2.4). Catalysed by D-alanine-D-alanine ligase: BCA52141_I2896, BCA52141_I3153.
* D-Alanine <=> Pyruvate. D-Amino acid + Pyruvate <=> 2-Oxo acid + D-Alanine (R01344, EC 2.6.1.21). Catalysed by D-alanine transaminase: BCA52141_II1692.
* D-Glutamine => D-Glutamate. D-Glutamine + H2O <=> D-Glutamate + Ammonia (R01579, EC 3.5.1.2). Catalysed by glutaminase: BCA52141_II0713; phosphoribosylformylglycinamidine synthase subunit PurQ / glutaminase: BCA52141_I0382.
* D-Glutamate => UDP-N-acetylmuramoyl-L-alanyl-D-glutamate. ATP + UDP-N-acetylmuramoyl-L-alanine + D-Glutamate <=> ADP + Orthophosphate + UDP-N-acetylmuramoyl-L-alanyl-D-glutamate (R02783, EC 6.3.2.9). Catalysed by UDP-N-acetylmuramoylalanine--D-glutamate ligase: BCA52141_I2890.
* N-Acetyl-D-glutamate <=> N-Acetyl-L-glutamate (R13097, EC 5.1.1.25). Catalysed by L-Ala-D/L-Glu epimerase / N-acetyl-D-glutamate racemase: BCA52141_I0100.
* L-Glutamate <=> D-Glutamate (R00260, EC 5.1.1.3). Catalysed by glutamate racemase: BCA52141_I3269.
* D-Phenylalanine => Phenylpyruvate. D-Phenylalanine + H2O + Quinone <=> Phenylpyruvate + Ammonia + Hydroquinone (R01374, EC 1.4.5.1). Catalysed by D-amino-acid dehydrogenase: BCA52141_II1713.
* D-Phenylalanine <=> Phenylpyruvate. D-Phenylalanine + 2-Oxoglutarate <=> Phenylpyruvate + D-Glutamate (R01582, EC 2.6.1.21). Catalysed by D-alanine transaminase: BCA52141_II1692.
* LL-2,6-Diaminoheptanedioate <=> meso-2,6-Diaminoheptanedioate (R02735, EC 5.1.1.7). Catalysed by diaminopimelate epimerase: BCA52141_I2112.
* meso-2,6-Diaminoheptanedioate => L-Lysine. meso-2,6-Diaminoheptanedioate <=> L-Lysine + CO2 (R00451, EC 4.1.1.20). Catalysed by diaminopimelate decarboxylase: BCA52141_I2035.
* D-Lysine => 6-Amino-2-oxohexanoate. D-Lysine + 2-Oxo acid <=> 6-Amino-2-oxohexanoate + D-Amino acid (R02851, EC 2.6.1.21). Catalysed by D-alanine transaminase: BCA52141_II1692.
